One subsystem of Lactobacillus gasseri strain AL5 (Tjmoutinho/Lactobacillus), a genome-scale metabolic model of Lactobacillus gasseri: 4 reactions and 3 genes.
The model file names no subsystems; reactions are grouped by the subsystem or pathway that their identifiers have in BiGG, VMH, KEGG or MetaCyc, so a group may be only a fragment of its pathway.

- H2O + H+ + Cyromazine <=> NH3 + N-Cyclopropylammeline in the cytosol. rxn04779 (EC 3.5.4.-), encoded by 1596__SBML_DOT2SBML_DOT__peg_._326.
- H2O + H+ + N-Cyclopropylammeline <=> NH3 + N-Cyclopropylammelide in the cytosol. rxn04780 (EC 3.5.4.-), encoded by 1596__SBML_DOT2SBML_DOT__peg_._326.
- H2O + H+ + N-Cyclopropylammelide <=> Cyanuric acid + Cyclopropylamine in the cytosol. rxn04781 (EC 3.5.4.-), encoded by 1596__SBML_DOT2SBML_DOT__peg_._326.
- H2O + Biuret <=> NH3 + Allophanate in the cytosol. biuret amidohydrolase (EC 3.5.1.84), encoded by 1596__SBML_DOT2SBML_DOT__peg_._1345 or 1596__SBML_DOT2SBML_DOT__peg_._93.

Genes: 1596__SBML_DOT2SBML_DOT__peg_._326, 1596__SBML_DOT2SBML_DOT__peg_._1345, 1596__SBML_DOT2SBML_DOT__peg_._93

Subsystem: Atrazine degradation